iPiccel952 (pnnl/p_celeri_GEM): Valine, leucine and isoleucine metabolism
Organism: an organism or community that the file does not name
51 reactions and 40 genes.

1. dihydroxy-acid_dehydratase, EC 4.2.1.9
   (R)-2,3-Dihydroxy-3-methylpentanoate -> (S)-3-Methyl-2-oxopentanoate + H2O  (cytosol)
   Genes: GENE4066266

2. dihydroxy-acid dehydratase, 3-Methyl-2-oxobutanoate
   (R)-2,3-Dihydroxy-3-methylbutanoate -> 3-Methyl-2-oxobutanoate + H2O  (cytosol)

3. 2-isopropylmalate_synthase, EC 2.3.3.13
   3-Methyl-2-oxobutanoate + Acetyl-CoA + H2O -> 3-Carboxy-3-hydroxy-4-methylpentanoate + CoA  (cytosol)
   Genes: GENE4062792 or GENE4062792

4. branched-chain-amino-acid transaminase, valine forming
   3-Methyl-2-oxobutanoate + L-Glutamate -> 2-Oxoglutarate + L-Valine  (cytosol)

5. branched-chain-amino-acid transaminase, glutamate forming
   2-Oxoglutarate + L-Leucine <-> 4-Methyl-2-oxopentanoate + L-Glutamate  (cytosol)

6. valine---tRNA_ligase, EC 6.1.1.9
   ATP + tRNA(Val) + L-Valine -> AMP + Diphosphate + L-Valyl-tRNA(Val)  (cytosol)
   Genes: GENE4067950 or GENE4064863 or GENE4066234 or GENE4067818 or GENE4067783 or GENE4064863 or GENE4067950 or GENE4066234 or GENE4067818

7. isoleucine---tRNA_ligase, EC 6.1.1.5
   ATP + L-Isoleucine + tRNA(Ile) -> AMP + L-Isoleucyl-tRNA(Ile) + Diphosphate  (cytosol)
   Genes: GENE4067818 or GENE4066234 or GENE4064863 or GENE4067950 or GENE4067818

8. 3-isopropylmalate dehydratase, 3-Carboxy-2-hydroxy-4-methylpentanoate forming
   2-Isopropylmaleate + H2O -> 3-Carboxy-2-hydroxy-4-methylpentanoate  (cytosol)

9. 3-isopropylmalate_dehydrogenase, EC 1.1.1.85
   3-Carboxy-2-hydroxy-4-methylpentanoate + NAD+ -> 3-Carboxy-4-methyl-2-oxopentanoate + NADH  (cytosol)
   Genes: GENE4065033 or GENE4068954

10. 4-Methyl-2-oxopentanoate_conversion, EC 1.1.1.85
   3-Carboxy-4-methyl-2-oxopentanoate -> 4-Methyl-2-oxopentanoate + CO2  (cytosol)

11. ketol-acid reductoisomerase, 3-Hydroxy-3-methyl-2-oxobutanoic acid forming
   (S)-2-Acetolactate <-> 3-Hydroxy-3-methyl-2-oxobutanoic acid  (chloroplast)

12. ketol-acid reductoisomerase, (R)-2,3-Dihydroxy-3-methylbutanoate forming
   3-Hydroxy-3-methyl-2-oxobutanoic acid + NADPH -> (R)-2,3-Dihydroxy-3-methylbutanoate + NADP+  (chloroplast)

13. dihydroxy-acid dehydratase, 3-Methyl-2-oxobutanoate, chloroplast
   (R)-2,3-Dihydroxy-3-methylbutanoate -> 3-Methyl-2-oxobutanoate + H2O  (chloroplast)

14. branched-chain-amino-acid transaminase, valine forming, chloroplast
   2-Oxoglutarate + L-Valine <-> 3-Methyl-2-oxobutanoate + L-Glutamate  (chloroplast)

15. branched-chain-amino-acid transaminase, glutamate forming, chloroplast
   2-Oxoglutarate + L-Leucine <-> 4-Methyl-2-oxopentanoate + L-Glutamate  (chloroplast)

16. branched-chain-amino-acid transaminase, chloroplast, EC 2.6.1.42
   (S)-3-Methyl-2-oxopentanoate + L-Glutamate <-> 2-Oxoglutarate + L-Isoleucine  (chloroplast)
   Genes: NF or GENE4067194 or GENE4062380

17. leucine---tRNA_ligase, EC 6.1.1.4
   ATP + L-Leucine + tRNA(Leu) -> AMP + L-Leucyl-tRNA(Leu) + Diphosphate  (cytosol)
   Genes: GENE4067783 or GENE4066234 or GENE4066862

18. threonine_ammonia-lyase, EC 4.3.1.19
   L-Threonine -> 2-Oxobutanoate + Ammonium  (chloroplast)
   Genes: GENE4067892 or GENE4064791

19. acetolactate synthase, 2-Aceto-2-hydroxybutanoate forming
   2-(alpha-Hydroxyethyl)thiamine diphosphate + 2-Oxobutanoate -> (S)-2-Aceto-2-hydroxybutanoate + Thiamine diphosphate  (chloroplast)

20. ketol-acid_reductoisomerase, EC 1.1.1.86, 5.4.99.3
   (S)-2-Aceto-2-hydroxybutanoate <-> (R)-3-Hydroxy-3-methyl-2-oxopentanoate  (chloroplast)
   Genes: GENE4068574

21. ketol-acid reductoisomerase, (R)-2,3-Dihydroxy-3-methylpentanoate forming
   (R)-3-Hydroxy-3-methyl-2-oxopentanoate + NADPH -> (R)-2,3-Dihydroxy-3-methylpentanoate + NADP+  (chloroplast)

22. dihydroxy-acid dehydratase, chloroplast, EC 4.2.1.9
   (R)-2,3-Dihydroxy-3-methylpentanoate -> (S)-3-Methyl-2-oxopentanoate + H2O  (chloroplast)
   Genes: GENE4066266

23. valine---tRNA ligase, chloroplast, EC 6.1.1.9
   ATP + tRNA(Val) + L-Valine -> AMP + Diphosphate + L-Valyl-tRNA(Val)  (chloroplast)
   Genes: GENE4067950 or GENE4064863 or GENE4066234 or GENE4067818 or GENE4067783 or GENE4064863 or GENE4067950 or GENE4066234 or GENE4067818

24. hydroxymethylglutaryl-coa_lyase, EC 4.1.3.4
   Hydroxymethylglutaryl-CoA -> Acetoacetate + Acetyl-CoA  (mitochondrion)

25. succinyl-CoA:acetoacetate_CoA-transferase
   Acetoacetate + Succinyl-CoA -> Acetoacetyl-CoA + Succinate  (mitochondrion)

26. methylglutaconyl-coa_hydratase, EC 4.2.1.18
   Hydroxymethylglutaryl-CoA <-> 3-Methylglutaconyl-CoA + H2O  (mitochondrion)
   Genes: GENE4068585 or GENE4066802

27. hydroxymethylglutaryl-coa_synthase, EC 2.3.3.10
   Acetoacetyl-CoA + Acetyl-CoA + H2O -> CoA + Hydroxymethylglutaryl-CoA  (cytosol)

28. 2-oxoisovalerate dehydrogenase (acylating; 3-methyl-2-oxopentanoate), mitochondrial, EC 1.2.1.25
   (S)-3-Methyl-2-oxopentanoate + CoA + NAD+ -> (S)-2-Methylbutanoyl-CoA + CO2 + NADH  (mitochondrion)
   Genes: GENE4064501 or GENE4067650 or GENE4063594 or GENE4068455 or GENE4066142 or GENE4066041 or GENE4066919 or GENE4066606 or GENE4062960

29. 2-methylacyl-coa dehydrogenase, trans-2-Methylbut-2-enoyl-CoA forming
   (S)-2-Methylbutanoyl-CoA + FAD -> trans-2-Methylbut-2-enoyl-CoA + FADH2  (mitochondrion)

30. enoyl-coa hydratase, 3-Hydroxy-2-methylbutyryl-CoA forming
   trans-2-Methylbut-2-enoyl-CoA + H2O -> (S)-3-Hydroxy-2-methylbutyryl-CoA  (mitochondrion)

31. (2S,3S)-3-hydroxy-2-methylbutanoyl-CoA:NAD+_oxidoreductase, EC 1.1.1.178, 1.1.1.35
   (S)-3-Hydroxy-2-methylbutyryl-CoA + NAD+ <-> 2-Methyl-3-acetoacetyl-CoA + NADH  (mitochondrion)
   Genes: GENE4066802 or GENE4068585 or NF

32. Acetyl-CoA_C-acyltransferase, EC 2.3.1.16, 2.3.1.9
   2-Methyl-3-acetoacetyl-CoA + CoA -> Acetyl-CoA + Propanoyl-CoA  (mitochondrion)
   Genes: GENE4067387

33. aldehyde dehydrogenase (NAD+), EC 1.2.1.3
   H2O + (S)-Methylmalonate semialdehyde + NAD+ -> Methylmalonate + NADH  (mitochondrion)
   Genes: GENE4064502 or GENE4063301 or GENE4068543 or GENE4063811

34. methylmalonate:CoA ligase (AMP-forming)
   ATP + CoA + Methylmalonate -> AMP + mmcoa-R + Diphosphate  (mitochondrion)

35. dihydrolipoyllysine-residue (2-methylpropanoyl)transferase, 2-Methylbutanoyl-CoA forming
   S-(2-Methylbutanoyl)-dihydrolipoamide + CoA -> (S)-2-Methylbutanoyl-CoA + Dihydrolipoamide  (mitochondrion)

36. dihydrolipoyllysine-residue (2-methylpropanoyl)transferase, Isobutyryl-CoA forming
   S-(2-Methylpropanoyl)-dihydrolipoamide + CoA -> Dihydrolipoamide + Isobutyryl-CoA  (mitochondrion)

37. 2-methylacyl-coa dehydrogenase, 2-Methylprop-2-enoyl-CoA forming, EC 1.3.99.3
   FAD + Isobutyryl-CoA <-> 2-Methylprop-2-enoyl-CoA + FADH2  (mitochondrion)
   Genes: GENE4067492

38. enoyl-coa hydratase, 3-Hydroxyisobutyryl-CoA forming
   2-Methylprop-2-enoyl-CoA + H2O -> (S)-3-Hydroxyisobutyryl-CoA  (mitochondrion)

39. 3-hydroxyisobutyryl-coa hydrolase, mitochondrial, EC 3.1.2.4
   (S)-3-Hydroxyisobutyryl-CoA + H2O -> (S)-3-Hydroxyisobutyrate + CoA  (mitochondrion)
   Genes: GENE4066069

40. 3-Hydroxy-2-methylpropanoate:NAD+_oxidoreductase, EC 1.1.1.31, 1.1.1.35
   (S)-3-Hydroxyisobutyrate + NAD+ -> (S)-Methylmalonate semialdehyde + NADH  (mitochondrion)
   Genes: NF or GENE4066802 or GENE4068585 or NF or NF

41. methylmalonate-semialdehyde dehydrogenase (acylating), EC 1.2.1.27
   CoA + (S)-Methylmalonate semialdehyde + NAD+ -> CO2 + NADH + Propanoyl-CoA  (mitochondrion)
   Genes: GENE4063811 or GENE4064502 or GENE4063301 or GENE4068543

42. dihydrolipoyllysine-residue (2-methylpropanoyl)transferase, Isovaleryl-CoA forming
   S-(3-Methylbutanoyl)-dihydrolipoamide + CoA -> Dihydrolipoamide + Isovaleryl-CoA  (mitochondrion)

43. isovaleryl-coa_dehydrogenase, EC 1.3.8.4, 1.3.8.7, 1.3.99.10
   FAD + Isovaleryl-CoA -> 3-Methylbut-2-enoyl-CoA + FADH2  (mitochondrion)
   Genes: GENE4067492

44. enoyl-coa hydratase, 3-Hydroxyisovaleryl-CoA forming
   3-Methylbut-2-enoyl-CoA + H2O <-> 3-Hydroxyisovaleryl-CoA  (mitochondrion)

45. methylcrotonoyl-coa_carboxylase, EC 6.4.1.4
   3-Methylbut-2-enoyl-CoA + ATP + Bicarbonate -> 3-Methylglutaconyl-CoA + ADP + Phosphate  (mitochondrion)
   Genes: (GENE4065894 or GENE4067618 or GENE4066235 or GENE4066869 or GENE4066936) and GENE4066724

46. 3-methyl-2-oxobutanoate_dehydrogenase, EC 1.2.4.4
   3-Methyl-2-oxobutanoate + Thiamine diphosphate -> 2-Methyl-1-hydroxypropyl-ThPP + CO2  (mitochondrion)
   Genes: (GENE4068455 or GENE4066142) and (GENE4064501 or GENE4067650 or GENE4063594)

47. 3-methyl-2-oxobutanoate dehydrogenase, 2-Methyl-1-hydroxypropyl-ThPP transforming
   2-Methyl-1-hydroxypropyl-ThPP + Lipoamide -> S-(2-Methylpropanoyl)-dihydrolipoamide + Thiamine diphosphate  (mitochondrion)

48. 3-methyl-2-oxobutanoate dehydrogenase, 3-Methyl-2-oxopentanoate transforming
   (S)-3-Methyl-2-oxopentanoate + Thiamine diphosphate -> 2-Methyl-1-hydroxybutyl-ThPP + CO2  (mitochondrion)

49. 3-methyl-2-oxobutanoate dehydrogenase, 2-Methyl-1-hydroxybutyl-ThPP transforming
   2-Methyl-1-hydroxybutyl-ThPP + Lipoamide -> S-(2-Methylbutanoyl)-dihydrolipoamide + Thiamine diphosphate  (mitochondrion)

50. 3-methyl-2-oxobutanoate dehydrogenase, 4-Methyl-2-oxopentanoate transforming
   4-Methyl-2-oxopentanoate + Thiamine diphosphate -> 3-Methyl-1-hydroxybutyl-ThPP + CO2  (mitochondrion)

51. 3-methyl-2-oxobutanoate dehydrogenase, 3-Methyl-1-hydroxybutyl-ThPP transforming
   3-Methyl-1-hydroxybutyl-ThPP + Lipoamide -> S-(3-Methylbutanoyl)-dihydrolipoamide + Thiamine diphosphate  (mitochondrion)

Genes: GENE4066266, GENE4067818, GENE4066234, GENE4064863, GENE4067950, GENE4065033, GENE4068954, GENE4062792, GENE4068574, GENE4067783, GENE4066862, GENE4067892, GENE4064791, GENE4067387, GENE4064502, GENE4063301, GENE4068543, GENE4063811, GENE4066069, NF, GENE4066802, GENE4068585, GENE4065894, GENE4067618, GENE4066235, GENE4066869, GENE4066936, GENE4066724, GENE4068455, GENE4066142, GENE4064501, GENE4067650, GENE4063594, GENE4066041, GENE4066919, GENE4066606, GENE4062960, GENE4067194, GENE4062380, GENE4067492